AGORA2 Bacillus thuringiensis IBL 4222: CoA synthesis
Organism: Bacillus thuringiensis IBL 4222
11 reactions and 14 genes.

1. acyl-carrier protein synthase, EC 2.7.8.7
   apoprotein + Coenzyme A → acyl carrier protein + proton + adenosine 3,5-bismonophosphate(4-)  (cytosol)
   Genes: BTHUR0014_RS01210

2. 3-methyl-2-oxobutanoate hydroxymethyltransferase, EC 2.1.2.11
   3-methyl-2-oxobutanoate + Water + 5,10-Methylenetetrahydrofolate → 2-Dehydropantoate + 5,6,7,8-Tetrahydrofolate  (cytosol)
   Genes: 527020.3.5541.peg

3. 2-dehydropantoate 2-reductase, EC 1.1.1.169
   2-Dehydropantoate + proton + Nicotinamide adenine dinucleotide phosphate - reduced → Nicotinamide adenine dinucleotide phosphate + (R)-Pantoate  (cytosol)
   Genes: 527020.3.1192.peg or 527020.3.5818.peg

4. pantothenate synthase, EC 6.3.2.1
   beta-alanine + ATP + (R)-Pantoate → AMP + proton + (R)-Pantothenate + Diphosphate  (cytosol)
   Genes: 527020.3.5542.peg

5. Pantothenate Kinase, EC 2.7.1.33
   ATP + (R)-Pantothenate → D-4-Phosphopantothenate + ADP + proton  (cytosol)
   Genes: 527020.3.3291_9.peg or 527020.3.70_8.peg

6. Phosphopantothenate-Cysteine Ligase, EC 6.3.2.-, 6.3.2.5
   D-4-Phosphopantothenate + ATP + L-cysteine → N-((R)-4-Phosphopantothenoyl)-L-cysteine + AMP + proton + Diphosphate  (cytosol)
   Genes: BTHUR0014_RS13340 or BTHUR0014_RS17685

7. Phosphopantothenoylcysteine Decarboxylase, EC 4.1.1.36
   N-((R)-4-Phosphopantothenoyl)-L-cysteine + proton → Carbon dioxide + Pantetheine 4-phosphate  (cytosol)
   Genes: 527020.3.1008.peg

8. Phosphopantetheine Adenylyltransferase (Ec 2.7.7.3)
   ATP + proton + Pantetheine 4-phosphate → Dephospho-CoA + Diphosphate  (cytosol)
   Genes: 527020.3.1050_16.peg or 527020.3.1183_15.peg

9. Dephospho Coenzyme A Kinase, EC 2.7.1.24
   ATP + Dephospho-CoA → ADP + Coenzyme A + proton  (cytosol)
   Genes: 527020.3.1877_12.peg

10. ATP:Pantothenate 4-Phosphotransferase, EC 2.7.1.33
   ATP + pantetheine ⇌ ADP + proton + Pantetheine 4-phosphate  (cytosol)
   Genes: 527020.3.3291_9.peg or 527020.3.70_8.peg

11. (R)-4-Phosphopantothenate:L-Cysteine Ligase Ec:6.3.2.5
   D-4-Phosphopantothenate + CTP + L-cysteine → N-((R)-4-Phosphopantothenoyl)-L-cysteine + CMP + proton + Diphosphate  (cytosol)
   Genes: 527020.3.1008.peg or 527020.3.53.peg